Hyphomicrobium-nitrativorans (paromita98/RECONSTRUCTION-OF-GENOME-SCALE-METABOLIC-MODEL): bile acid 7beta-dehydroxylation
Organism: Hyphomicrobium nitrativorans
4 reactions.

reaction | equation | compartment | EC | gene rule | PMID
rxn02890_c0: 3alpha-Hydroxy-5beta-cholanate:NAD+ oxidoreductase | NAD + Lithocholate <-> H+ + NADH + 3-Oxo-5beta-cholanate | cytosol | 1.1.1.52 | - | -
rxn21854_c0: 3,7,12-trioxo-5beta-cholanate dehydrogenase | NAD + Cholate <-> H+ + NADH + (5beta,7alpha,12alpha)-7,12-dihydroxy-3-oxocholan-24-oate | cytosol | 1.1.1.52 | - | -
rxn45097_c0: 3alpha-hydroxycholanate dehydrogenase (NAD+) utilizing DCA | NAD + Deoxycholate <-> H+ + NADH + (5beta,12alpha)-12-hydroxy-3-oxocholan-24-oate | cytosol | 1.1.1.52 | - | -
rxn90075_c0: 3-alpha hydroxysteroid dehydrogenase, NAD+ dependent | NAD [cytosol] + Cholate [extracellular space] <-> H+ [cytosol] + NADH [cytosol] + (5beta,7alpha,12alpha)-7,12-dihydroxy-3-oxocholan-24-oate [extracellular space] | several | 1.1.1.52 | - | -